Lactobacillus parabuchneri strain FAM23282 (Tjmoutinho/Lactobacillus): Amino sugar and nucleotide sugar metabolism
Organism: Lentilactobacillus parabuchneri
13 reactions and 12 genes.
The model file names no subsystems; reactions are grouped by the subsystem or pathway that their identifiers have in BiGG, VMH, KEGG or MetaCyc, so a group may be only a fragment of its pathway.

1. CDP-3,6-dideoxy-D-glucose 2-epimerase, EC 5.1.3.10
   CDPparatose <=> CDPtyvelose  (cytosol)
   Genes: 152331_._25_._peg_._1597

2. N-Acetyl-D-glucosamine 1-phosphate 1,6-phosphomutase, EC 5.4.2.3
   N-Acetyl-D-glucosamine 6-phosphate <=> N-Acetyl-D-glucosamine1-phosphate  (cytosol)
   Genes: 152331_._25_._peg_._1565

3. UTP:N-acetyl-alpha-D-glucosamine-1-phosphate uridylyltransferase, EC 2.7.7.23
   UTP + N-Acetyl-D-glucosamine1-phosphate <=> PPi + UDP-N-acetylglucosamine  (cytosol)
   Genes: 152331_._25_._peg_._1647 and 152331_._25_._peg_._1647

4. UDP-N-acetyl-D-glucosamine 2-epimerase, EC 3.2.1.183, 5.1.3.14
   H2O + UDP-N-acetylglucosamine => UDP + N-Acetyl-D-mannosamine  (cytosol)
   Genes: 152331_._25_._peg_._1597

5. UDP-N-acetyl-D-glucosamine 4-epimerase, EC 5.1.3.2, 5.1.3.7
   UDP-N-acetylglucosamine <=> UDP-N-acetyl-D-galactosamine  (cytosol)
   Genes: 152331_._25_._peg_._1789 or 152331_._25_._peg_._2535

6. UDP-N-acetyl-D-glucosamine 2-epimerase, EC 5.1.3.14
   UDP-N-acetylglucosamine <=> UDP-N-acetyl-D-mannosamine  (cytosol)
   Genes: 152331_._25_._peg_._1597

7. Phosphoenolpyruvate:UDP-N-acetyl-D-glucosamine 1-carboxyvinyl-transferase, EC 2.5.1.7
   UDP-N-acetylglucosamine + Phosphoenolpyruvate <=> Phosphate + UDP-N-acetylglucosamine enolpyruvate  (cytosol)
   Genes: 152331_._25_._peg_._1656 or 152331_._25_._peg_._2301

8. UDP-N-acetylmuramate:NADP+ oxidoreductase, EC 1.1.1.158, 1.3.1.98
   NADP + UDP-MurNAc <=> NADPH + H+ + UDP-N-acetylglucosamine enolpyruvate  (cytosol)
   Genes: 152331_._25_._peg_._1866

9. N-Acetyl-D-glucosamine-6-phosphate amidohydrolase, EC 3.5.1.25
   H2O + N-Acetyl-D-glucosamine 6-phosphate <=> Acetate + D-Glucosamine phosphate  (cytosol)
   Genes: 152331_._25_._peg_._1747

10. D-Glucosamine 1-phosphate 1,6-phosphomutase, EC 5.4.2.10
   D-Glucosamine1-phosphate <=> D-Glucosamine phosphate  (cytosol)
   Genes: 152331_._25_._peg_._1872

11. UDP-glucose 4,6-hydro-lyase (UDP-4-dehydro-6-deoxy-D-glucose-forming), EC 4.2.1.76
   UDP-glucose <=> H2O + UDP-4-oxo-6-deoxy-D-glucose  (cytosol)
   Genes: 152331_._25_._peg_._140

12. Acetyl-CoA:D-glucosamine-1-phosphate N-acetyltransferase, EC 2.3.1.157
   Acetyl-CoA + D-Glucosamine1-phosphate => CoA + H+ + N-Acetyl-D-glucosamine1-phosphate  (cytosol)
   Genes: 152331_._25_._peg_._1647 and 152331_._25_._peg_._1647

13. ATP:D-galacturonate 1-phosphotransferase, EC 2.7.1.44
   ATP + D-Galacturonate <=> ADP + H+ + D-Galacturonate 1-phosphate  (cytosol)
   Genes: 152331_._25_._peg_._1990